2014_5_15_model (marichards/methanococcus): Methane metabolism
Organism: an organism or community that the file does not name
11 reactions and 29 genes.
The model file names no subsystems; reactions are grouped by the subsystem or pathway that their identifiers have in BiGG, VMH, KEGG or MetaCyc, so a group may be only a fragment of its pathway.

reaction | equation | compartment | EC | gene rule | PMID
rxn07307_c0: (2R)-O-phospho-3-sulfolactate sulfo-lyase | Sulfite + Phosphoenolpyruvate → 2R-Phosphosulfolactate | cytosol | 4.4.1.19 | mmp0273 | -
rxn00786_c0: D-Fructose-1,6-bisphosphate D-glyceraldehyde-3-phosphate-lyase | D-fructose-1_6-bisphosphate ⇌ Glycerone-phosphate + Glyceraldehyde3-phosphate | cytosol | 4.1.2.13 | mmp0293 | -
rxn00549_c0: D-Fructose-1,6-bisphosphate 1-phosphohydrolase | H2O + D-fructose-1_6-bisphosphate → H + Phosphate + D-fructose-6-phosphate | cytosol | 3.1.3.11 | mmp0317 | -
rxn02480_c0: 5,10-Methenyltetrahydromethanopterin 10-hydrolase (decyclizing) | H2O + 5_10-Methenyltetrahydromethanopterin ⇌ H + 5-Formyl-H4MPT | cytosol | 3.5.4.27 | mmp1191 | -
rxn02431_c0: Formylmethanofuran:5,6,7,8-tetrahydromethanopterin | Methanofuran + 5-Formyl-H4MPT ⇌ H + H4MPT + Formylmethanofuran | cytosol | 2.3.1.101 | mmp1609 | -
rxn03020_c0: 5-Methyl-5,6,7,8-tetrahydromethanopterin:2-mercaptoethanesulfonate | 5-Methyl-H4MPT [cytosol] + CoM [cytosol] + 2 Na [cytosol] ⇌ Methyl_CoM [cytosol] + H4MPT [cytosol] + 2 Na [extracellular space] | several | 2.1.1.86 | mmp1565 or (mmp1564 or mmp1565) or mmp1567 or mmp1563 or mmp1562 or mmp1566 or mmp1560 or mmp1561 | -
rxn03127_c0: 2-(Methylthio)ethanesulfonate:N-(7-thioheptanoyl)-3-O- | Methyl_CoM + HTP ⇌ CoM-S-S-CoB + EX_Methane | cytosol | 2.8.4.1 | mmp1555 or mmp1559 or mmp1558 | -
rxn03126_c0: Coenzyme B:coenzyme M:methanophenazine oxidoreductase | CoM-S-S-CoB + Dihydromethanophenazine → CoM + Methanophenazine + HTP | cytosol | 1.8.98.1 | (mmp01054 or mmp01154) or (mmp01155 or mmp01053) or (mmp01697 or mmp0825) | -
rxn03899_c0: rxn03899 | H2O + NAD + CH33NO → NADH + O2 + CH33N | cytosol | 1.14.13.148, 1.14.13.8 | - | -
rxn06299_c0: Hydrogen:(acceptor) oxidoreductase | H2 + Coenzyme_F420 ⇌ Reduced_coenzyme_F420 | cytosol | 1.12.98.1 | mmp820 or mmp1385 or mmp817 or mmp818 or mmp1384 or mmp1382 | -
rxn03085_c0: 5,10-Methylenetetrahydromethanopterin:coenzyme-F420 oxidoreductase | Reduced_coenzyme_F420 + 5_10-Methylenetetrahydromethanopterin ⇌ 5-Methyl-H4MPT + Coenzyme_F420 | cytosol | 1.5.98.2, 1.5.99.11 | mmp0058 | -

Genes: mmp0273, mmp0293, mmp1565, mmp1564, mmp1567, mmp1563, mmp1562, mmp1566, mmp1560, mmp1561, mmp01054, mmp01154, mmp01155, mmp01053, mmp01697, mmp0825, mmp820, mmp1385, mmp817, mmp818, mmp1384, mmp1382, mmp0058, mmp1555, mmp1559, mmp1558, mmp0317, mmp1191, mmp1609